One subsystem of AC (cumbof/muODE), a genome-scale metabolic model of an organism or community that the file does not name: 83 reactions and 9 genes.

1. L-Leucine:2-oxoglutarate aminotransferase, EC 2.6.1.42
   2-Oxoglutarate + L-Leucine <-> L-Glutamate + 4MOP  (cytosol)
   Genes: CP102254_1_2535

2. L-Valine:2-oxoglutarate aminotransferase, EC 2.6.1.42
   2-Oxoglutarate + L-Valine <-> L-Glutamate + 3-Methyl-2-oxobutanoate  (cytosol)
   Genes: CP102254_1_2535

3. L-Isoleucine:2-oxoglutarate aminotransferase, EC 2.6.1.42
   2-Oxoglutarate + L-Isoleucine <-> L-Glutamate + 3MOP  (cytosol)
   Genes: CP102254_1_2535

4. (S)-3-methyl-2-oxopentanoate:NAD+ 2-oxidoreductase (CoA-methylbutanoylating), EC 1.2.1.25
   NAD + CoA + 3MOP -> CO2 + NADH + 2-Methylbutyryl-CoA  (cytosol)
   Genes: CP102254_1_1759

5. 3-methyl-2-oxobutanoate:NAD+ oxidoreductase (CoA-mehtylpropanoylating), EC 1.2.1.25
   NAD + CoA + 3-Methyl-2-oxobutanoate -> CO2 + NADH + Isobutyryl-CoA  (cytosol)
   Genes: CP102254_1_1759

6. 4-methyl-2-oxopentanoate:NAD+ oxidoreductase (CoA-mehtylpropanoylating), EC 1.2.1.25
   NAD + CoA + 4MOP -> CO2 + NADH + Isovaleryl-CoA  (cytosol)
   Genes: CP102254_1_1759

7. Dodecanoyl-[acyl-carrier protein]:malonyl-CoA C-acyltransferase(decarboxylating, oxoacyl- and enoyl-reducing), EC 1.3.1.9
   H+ + NADH + (2E)-Dodecenoyl-[acp] -> NAD + Dodecanoyl-ACP  (cytosol)
   Genes: CP102254_1_2008 or CP102254_1_2239 or CP102254_1_3286

8. dodecanoyl-[acyl-carrier-protein]:malonyl-[acyl-carrier-protein] C-acyltransferase (decarboxylating), EC 2.3.1.179, 2.3.1.41
   H+ + Dodecanoyl-ACP + Malonyl-acyl-carrierprotein- -> CO2 + 3-oxotetradecanoyl-acp + ACP  (cytosol)
   Genes: CP102254_1_1386 or CP102254_1_2239 or CP102254_1_3120 or CP102254_1_3286

9. (3R)-3-Hydroxytetradecanoyl-[acyl-carrier-protein]:NADP+ oxidoreductase, EC 2.3.1.85, 2.3.1.86
   NADP + HMA <-> H+ + NADPH + 3-oxotetradecanoyl-acp  (cytosol)
   Genes: CP102254_1_2239 or CP102254_1_3286

10. Dodecanoyl-[acyl-carrier-protein] hydrolase, EC 3.1.2.21
   H2O + Dodecanoyl-ACP -> H+ + ACP + ddca  (cytosol)
   Genes: CP102254_1_1670 or CP102254_1_1755

11. (3R)-3-Hydroxybutanoyl-[acyl-carrier-protein] hydro-lyase, EC 4.2.1.59
   (R)-3-Hydroxybutanoyl-[acyl-carrier protein] -> H2O + But-2-enoyl-[acyl-carrier protein]  (cytosol)

12. Butyryl-[acyl-carrier protein]:malonyl-CoA C-acyltransferase(decarboxylating, oxoacyl- and enoyl-reducing), EC 1.3.1.9
   H+ + NADH + But-2-enoyl-[acyl-carrier protein] -> NAD + Butyryl-ACP  (cytosol)
   Genes: CP102254_1_2008 or CP102254_1_2239 or CP102254_1_3286

13. butyryl-[acyl-carrier protein]:malonyl-[acyl-carrier-protein] C-acyltransferase (decarboxylating), EC 2.3.1.179, 2.3.1.41
   H+ + Butyryl-ACP + Malonyl-acyl-carrierprotein- -> CO2 + 3-Oxohexanoyl-[acp] + ACP  (cytosol)
   Genes: CP102254_1_1386 or CP102254_1_2239 or CP102254_1_3120 or CP102254_1_3286

14. (3R)-3-Hydroxyhexanoyl-[acyl-carrier-protein]:NADP+ oxidoreductase, EC 2.3.1.85, 2.3.1.86
   NADP + D-3-Hydroxyhexanoyl-[acp] <-> H+ + NADPH + 3-Oxohexanoyl-[acp]  (cytosol)
   Genes: CP102254_1_2239 or CP102254_1_3286

15. 3-hydroxyacyl-[acyl-carrier-protein] dehydratase (n-C4:0), EC 4.2.1.59
   (R)-3-Hydroxyacyl-[acyl-carrier protein] <-> H2O + But-2-enoyl-[acyl-carrier protein]  (cytosol)

16. (3R)-3-Hydroxybutanoyl-[acyl-carrier-protein] hydro-lyase, EC 2.3.1.85, 2.3.1.86
   D-3-Hydroxyhexanoyl-[acp] <-> H2O + (2E)-Hexenoyl-[acp]  (cytosol)
   Genes: CP102254_1_2239 or CP102254_1_3286

17. Hexanoyl-[acyl-carrier protein]:malonyl-CoA C-acyltransferase(decarboxylating, oxoacyl- and enoyl-reducing), EC 1.3.1.9
   H+ + NADH + (2E)-Hexenoyl-[acp] -> NAD + Hexanoyl-ACP  (cytosol)
   Genes: CP102254_1_2008 or CP102254_1_2239 or CP102254_1_3286

18. hexanoyl-[acyl-carrier protein]:malonyl-[acyl-carrier-protein] C-acyltransferase (decarboxylating), EC 2.3.1.179, 2.3.1.41
   H+ + Hexanoyl-ACP + Malonyl-acyl-carrierprotein- -> CO2 + 3-oxooctanoyl-acp + ACP  (cytosol)
   Genes: CP102254_1_1386 or CP102254_1_2239 or CP102254_1_3120 or CP102254_1_3286

19. (3R)-3-Hydroxyoctanoyl-[acyl-carrier-protein]:NADP+ oxidoreductase, EC 2.3.1.85, 2.3.1.86
   NADP + (R)-3-Hydroxyoctanoyl-[acyl-carrier protein] <-> H+ + NADPH + 3-oxooctanoyl-acp  (cytosol)
   Genes: CP102254_1_2239 or CP102254_1_3286

20. Hexanoyl-[acyl-carrier protein]:oxoacyl- and enoyl-reducing and thioester-hydrolysing), EC 2.3.1.85, 2.3.1.86
   H+ + NADPH + (2E)-Hexenoyl-[acp] -> NADP + Hexanoyl-ACP  (cytosol)
   Genes: CP102254_1_2239 or CP102254_1_3286

21. (3R)-3-Hydroxypalmitoyl-[acyl-carrier-protein] hydro-lyase, EC 2.3.1.85, 2.3.1.86
   R-3-hydroxypalmitoyl-acyl-carrierprotein- <-> H2O + (2E)-Hexadecenoyl-[acp]  (cytosol)
   Genes: CP102254_1_2239 or CP102254_1_3286

22. Hexadecanoyl-[acyl-carrier protein]:malonyl-CoA C-acyltransferase(decarboxylating, oxoacyl- and enoyl-reducing), EC 1.3.1.9
   H+ + NADH + (2E)-Hexadecenoyl-[acp] -> NAD + hexadecanoyl-acp  (cytosol)
   Genes: CP102254_1_2008 or CP102254_1_2239 or CP102254_1_3286

23. Hexadecanoyl-[acyl-carrier protein:malonyl-CoA C-acyltransferase(decarboxylating, oxoacyl- and enoyl-reducing and thioester-hydrolysing), EC 2.3.1.85, 2.3.1.86
   H+ + NADPH + (2E)-Hexadecenoyl-[acp] -> NADP + hexadecanoyl-acp  (cytosol)
   Genes: CP102254_1_2239 or CP102254_1_3286

24. trans hexadecenoyl-[acp] reductase, EC 1.3.1.9
   H+ + NADH + (2E)-Hexadecenoyl-[acp] -> NAD + Palmitoyl-ACP  (cytosol)
   Genes: CP102254_1_2008

25. (3R)-3-Hydroxybutanoyl-[acyl-carrier-protein] hydro-lyase, EC 2.3.1.85, 2.3.1.86
   (R)-3-Hydroxyoctanoyl-[acyl-carrier protein] -> H2O + (2E)-Octenoyl-[acp]  (cytosol)
   Genes: CP102254_1_2239 or CP102254_1_3286

26. Octanoyl-[acyl-carrier protein]:malonyl-CoA C-acyltransferase(decarboxylating, oxoacyl- and enoyl-reducing), EC 1.3.1.9
   H+ + NADH + (2E)-Octenoyl-[acp] -> NAD + Octanoyl-ACP  (cytosol)
   Genes: CP102254_1_2008 or CP102254_1_2239 or CP102254_1_3286

27. Octanoyl-[acyl-carrier protein]:malonyl-[acyl-carrier-protein] C-acyltransferase (decarboxylating), EC 2.3.1.179, 2.3.1.41
   H+ + Octanoyl-ACP + Malonyl-acyl-carrierprotein- -> CO2 + 3-oxodecanoyl-acp + ACP  (cytosol)
   Genes: CP102254_1_1386 or CP102254_1_2239 or CP102254_1_3120 or CP102254_1_3286

28. (3R)-3-Hydroxydecanoyl-[acyl-carrier-protein]:NADP+ oxidoreductase, EC 2.3.1.85, 2.3.1.86
   H+ + NADPH + 3-oxodecanoyl-acp -> NADP + (R)-3-Hydroxydecanoyl-[acyl-carrier protein]  (cytosol)
   Genes: CP102254_1_2239 or CP102254_1_3286

29. (3R)-3-Hydroxybutanoyl-[acyl-carrier-protein] hydro-lyase, EC 2.3.1.85, 2.3.1.86
   (R)-3-Hydroxydecanoyl-[acyl-carrier protein] <-> H2O + (2E)-Decenoyl-[acp]  (cytosol)
   Genes: CP102254_1_2239 or CP102254_1_3286

30. Decanoyl-[acyl-carrier protein]:malonyl-CoA C-acyltransferase(decarboxylating, oxoacyl- and enoyl-reducing), EC 1.3.1.9
   H+ + NADH + (2E)-Decenoyl-[acp] -> NAD + Decanoyl-ACP  (cytosol)
   Genes: CP102254_1_2008 or CP102254_1_2239 or CP102254_1_3286

31. Decanoyl-[acyl-carrier protein]:malonyl-[acyl-carrier-protein] C-acyltransferase (decarboxylating), EC 2.3.1.179, 2.3.1.41
   H+ + Decanoyl-ACP + Malonyl-acyl-carrierprotein- -> CO2 + 3-oxododecanoyl-acp + ACP  (cytosol)
   Genes: CP102254_1_1386 or CP102254_1_2239 or CP102254_1_3120 or CP102254_1_3286

32. (3R)-3-Hydroxydodecanoyl-[acyl-carrier-protein]:NADP+ oxidoreductase, EC 2.3.1.85, 2.3.1.86
   NADP + D-3-Hydroxydodecanoyl-[acp] <-> H+ + NADPH + 3-oxododecanoyl-acp  (cytosol)
   Genes: CP102254_1_2239 or CP102254_1_3286

33. fatty-acyl-ACP hydrolase, EC 3.1.2.14
   H2O + Decanoyl-ACP -> H+ + ACP + Decanoate  (cytosol)

34. Decanoyl-[acyl-carrier protein]:malonyl-CoA C-acyltransferase(decarboxylating, oxoacyl- and enoyl-reducing and thioester-hydrolysing), EC 2.3.1.85, 2.3.1.86
   H+ + NADPH + (2E)-Decenoyl-[acp] -> NADP + Decanoyl-ACP  (cytosol)
   Genes: CP102254_1_2239 or CP102254_1_3286

35. fatty-acyl-ACP hydrolase, EC 3.1.2.14
   H2O + Octanoyl-ACP -> H+ + ACP + octanoate  (cytosol)

36. Octanoyl-[acyl-carrier protein]:malonyl-CoA C-acyltransferase(decarboxylating, oxoacyl- and enoyl-reducing and thioester-hydrolysing), EC 2.3.1.85, 2.3.1.86
   H+ + NADPH + (2E)-Octenoyl-[acp] -> NADP + Octanoyl-ACP  (cytosol)
   Genes: CP102254_1_2239 or CP102254_1_3286

37. (3R)-3-Hydroxypalmitoyl-[acyl-carrier-protein] hydro-lyase, EC 2.3.1.85, 2.3.1.86
   HMA <-> H2O + (2E)-Tetradecenoyl-[acp]  (cytosol)
   Genes: CP102254_1_2239 or CP102254_1_3286

38. Tetradecanoyl-[acyl-carrier protein]:malonyl-CoA C-acyltransferase(decarboxylating, oxoacyl- and enoyl-reducing), EC 1.3.1.9
   H+ + NADH + (2E)-Tetradecenoyl-[acp] -> NAD + Myristoyl-ACP  (cytosol)
   Genes: CP102254_1_2008 or CP102254_1_2239 or CP102254_1_3286

39. Tetradecanoyl-[acyl-carrier protein]:malonyl-[acyl-carrier-protein] C-acyltransferase (decarboxylating), EC 2.3.1.179, 2.3.1.41
   H+ + Myristoyl-ACP + Malonyl-acyl-carrierprotein- -> CO2 + 3-oxohexadecanoyl-acp + ACP  (cytosol)
   Genes: CP102254_1_1386 or CP102254_1_2239 or CP102254_1_3120 or CP102254_1_3286

40. (3R)-3-Hydroxypalmitoyl-[acyl-carrier-protein]:NADP+ oxidoreductase, EC 2.3.1.85, 2.3.1.86
   NADP + R-3-hydroxypalmitoyl-acyl-carrierprotein- <-> H+ + NADPH + 3-oxohexadecanoyl-acp  (cytosol)
   Genes: CP102254_1_2239 or CP102254_1_3286

41. fatty-acyl-ACP hydrolase, EC 3.1.2.14
   H2O + Myristoyl-ACP -> H+ + ACP + Myristic acid  (cytosol)

42. Tetradecanoyl-[acyl-carrier protein]:malonyl-CoA C-acyltransferase(decarboxylating, oxoacyl- and enoyl-reducing and thioester-hydrolysing), EC 2.3.1.85, 2.3.1.86
   H+ + NADPH + (2E)-Tetradecenoyl-[acp] -> NADP + Myristoyl-ACP  (cytosol)
   Genes: CP102254_1_2239 or CP102254_1_3286

43. (3R)-3-Hydroxybutanoyl-[acyl-carrier protein]:NADP+ oxidoreductase, EC 2.3.1.85, 2.3.1.86
   NADP + (R)-3-Hydroxybutanoyl-[acyl-carrier protein] <-> H+ + NADPH + Acetoacetyl-ACP  (cytosol)
   Genes: CP102254_1_2239 or CP102254_1_3286

44. Acyl-[acyl-carrier-protein]:malonyl-[acyl-carrier-protein] C-acyltransferase (decarboxylating), EC 2.3.1.179, 2.3.1.41
   H+ + Malonyl-acyl-carrierprotein- + Acetyl-ACP -> CO2 + Acetoacetyl-ACP + ACP  (cytosol)
   Genes: CP102254_1_1386 or CP102254_1_2239 or CP102254_1_3120 or CP102254_1_3286

45. Dodecanoyl-[acyl-carrier protein]: malonyl-CoA C-acyltransferase(decarboxylating, oxoacyl- and enoyl-reducing and thioester-hydrolysing), EC 2.3.1.85, 2.3.1.86
   H+ + NADPH + (2E)-Dodecenoyl-[acp] -> NADP + Dodecanoyl-ACP  (cytosol)
   Genes: CP102254_1_2239 or CP102254_1_3286

46. 4-methyl-3-oxo-hexanoyl-ACP:NADP+ oxidoreductase, EC 1.1.1.100
   H+ + NADPH + 4-methyl-3-oxo-hexanoyl-ACP <-> NADP + 4-methyl-3-hydroxy-hexanoyl-ACP  (cytosol)

47. 6-methyl-3-oxo-octanoyl-ACP:NADP+ oxidoreductase, EC 1.1.1.100
   H+ + NADPH + 6-methyl-3-oxo-octanoyl-ACP <-> NADP + 6-methyl-3-hydroxy-octanoyl-ACP  (cytosol)

48. 8-methyl-3-oxo-decanoyl-ACP:NADP+ oxidoreductase, EC 1.1.1.100
   H+ + NADPH + 8-methyl-3-oxo-decanoyl-ACP <-> NADP + 8-methyl-3-hydroxy-decanoyl-ACP  (cytosol)

49. 10-methyl-3-oxo-dodecanoyl-ACP:NADP+ oxidoreductase, EC 1.1.1.100
   H+ + NADPH + 10-methyl-3-oxo-dodecanoyl-ACP <-> NADP + 10-methyl-3-hydroxy-dodecanoyl-ACP  (cytosol)

50. 12-methyl-3-oxo-tetra-decanoyl-ACP:NADP+ oxidoreductase, EC 1.1.1.100
   H+ + NADPH + 12-methyl-3-oxo-tetra-decanoyl-ACP <-> NADP + 12-methyl-3-hydroxy-tetra-decanoyl-ACP  (cytosol)

51. 14-methyl-3-oxo-hexa-decanoyl-ACP:NADP+ oxidoreductase, EC 1.1.1.100
   H+ + NADPH + 14-methyl-3-oxo-hexa-decanoyl-ACP <-> NADP + 14-methyl-3-hydroxy-hexa-decanoyl-ACP  (cytosol)

52. 5-methyl-3-oxo-hexanoyl-ACP:NADP+ oxidoreductase, EC 1.1.1.100
   H+ + NADPH + 5-methyl-3-oxo-hexanoyl-ACP <-> NADP + 5-methyl-3-hydroxy-hexanoyl-ACP  (cytosol)

53. 7-methyl-3-oxo-octanoyl-ACP:NADP+ oxidoreductase, EC 1.1.1.100
   H+ + NADPH + 7-methyl-3-oxo-octanoyl-ACP <-> NADP + 7-methyl-3-hydroxy-octanoyl-ACP  (cytosol)

54. 9-methyl-3-oxo-decanoyl-ACP:NADP+ oxidoreductase, EC 1.1.1.100
   H+ + NADPH + 9-methyl-3-oxo-decanoyl-ACP <-> NADP + 9-methyl-3-hydroxy-decanoyl-ACP  (cytosol)

55. 11-methyl-3-oxo-dodecanoyl-ACP:NADP+ oxidoreductase, EC 1.1.1.100
   H+ + NADPH + 11-methyl-3-oxo-dodecanoyl-ACP <-> NADP + 11-methyl-3-hydroxy-dodecanoyl-ACP  (cytosol)

56. 13-methyl-3-oxo-tetra-decanoyl-ACP:NADP+ oxidoreductase, EC 1.1.1.100
   H+ + NADPH + 13-methyl-3-oxo-tetra-decanoyl-ACP <-> NADP + 13-methyl-3-hydroxy-tetra-decanoyl-ACP  (cytosol)

57. 15-methyl-3-oxo-hexa-decanoyl-ACP:NADP+ oxidoreductase, EC 1.1.1.100
   H+ + NADPH + 15-methyl-3-oxo-hexa-decanoyl-ACP <-> NADP + 15-methyl-3-hydroxy-hexa-decanoyl-ACP  (cytosol)

58. 4-methyl-3-oxo-pentanoyl-ACP:NADP+ oxidoreductase, EC 1.1.1.100
   H+ + NADPH + 4-methyl-3-oxo-pentanoyl-ACP <-> NADP + 4-methyl-3-hydroxy-pentanoyl-ACP  (cytosol)

59. 6-methyl-3-oxo-heptanoyl-ACP:NADP+ oxidoreductase, EC 1.1.1.100
   H+ + NADPH + 6-methyl-3-oxo-heptanoyl-ACP <-> NADP + 6-methyl-3-hydroxy-heptanoyl-ACP  (cytosol)

60. 8-methyl-3-oxo-nonanoyl-ACP:NADP+ oxidoreductase, EC 1.1.1.100
   H+ + NADPH + 8-methyl-3-oxo-nonanoyl-ACP <-> NADP + 8-methyl-3-hydroxy-nonanoyl-ACP  (cytosol)

61. 10-methyl-3-oxo-undecanoyl-ACP:NADP+ oxidoreductase, EC 1.1.1.100
   H+ + NADPH + 10-methyl-3-oxo-undecanoyl-ACP <-> NADP + 10-methyl-3-hydroxy-undecanoyl-ACP  (cytosol)

62. 12-methyl-3-oxo-tridecanoyl-ACP:NADP+ oxidoreductase, EC 1.1.1.100
   H+ + NADPH + 12-methyl-3-oxo-tridecanoyl-ACP <-> NADP + 12-methyl-3-hydroxy-tridecanoyl-ACP  (cytosol)

63. 14-methyl-3-oxo-pentadecanoyl-ACP:NADP+ oxidoreductase, EC 1.1.1.100
   H+ + NADPH + 14-methyl-3-oxo-pentadecanoyl-ACP <-> NADP + 14-methyl-3-hydroxy-pentadecanoyl-ACP  (cytosol)

64. 3-Hydroxyoctodecanoyl-ACP:NADP+ oxidoreductase, EC 1.1.1.100
   H+ + NADPH + 3-Oxooctodecanoyl-ACP <-> NADP + 3-Hydroxyoctodecanoyl-ACP  (cytosol)

65. acyl-[acyl-carrier-protein]:NAD+ oxidoreductase, EC 1.3.1.9
   H+ + NADH + trans-2,3-Dehydroacyl-[acyl-carrier protein] -> NAD + Acyl-[acyl-carrier protein]  (cytosol)
   Genes: CP102254_1_2008

66. (3R)-3-Hydroxypalmitoyl-[acyl-carrier protein] hydro-lyase, EC 4.2.1.59
   R-3-hydroxypalmitoyl-acyl-carrierprotein- <-> H2O + 2-Hexadecenoyl-[acyl-carrier protein]  (cytosol)

67. rxn07579, EC 1.3.1.9
   H+ + NADH + (2E)-Octadecenoyl-[acp] -> NAD + Stearoyl-[acyl-carrier protein]  (cytosol)
   Genes: CP102254_1_2008

68. RXN-9548, EC 3.1.2.14
   H2O + Stearoyl-[acyl-carrier protein] -> H+ + ACP + ocdca  (cytosol)

69. 3-oxoacyl-[acyl-carrier-protein] reductase (n-C12:1), EC 1.1.1.100
   H+ + NADPH + 3-oxo-cis-dodec-5-enoyl-[acyl-carrier protein] <-> NADP + (R)-3-hydroxy-cis-dodec-5-enoyl-[acyl-carrier protein]  (cytosol)

70. 3-hydroxyacyl-[acyl-carrier-protein] dehydratase (n-C12:1), EC 4.2.1.59
   (R)-3-hydroxy-cis-dodec-5-enoyl-[acyl-carrier protein] -> H2O + trans-3-cis-5-dodecenoyl-[acyl-carrier protein]  (cytosol)

71. enoyl-[acyl-carrier-protein] reductase (NADH) (n-C12:1), EC 1.3.1.9
   H+ + NADH + trans-3-cis-5-dodecenoyl-[acyl-carrier protein] <-> NAD + cis-dodec-5-enoyl-[acyl-carrier protein]  (cytosol)
   Genes: CP102254_1_2008

72. 3-oxoacyl-[acyl-carrier-protein] reductase (n-C14:1), EC 1.1.1.100
   H+ + NADPH + 3-oxo-cis-myristol-7-eoyl-[acyl-carrier protein] <-> NADP + (R)-3-hydroxy-cis-myristol-7-eoyl-[acyl-carrier protein]  (cytosol)

73. 3-hydroxyacyl-[acyl-carrier-protein] dehydratase (n-C14:1), EC 4.2.1.59
   (R)-3-hydroxy-cis-myristol-7-eoyl-[acyl-carrier protein] -> H2O + trans-3-cis-7-myristoleoyl-[acyl-carrier protein]  (cytosol)

74. enoyl-[acyl-carrier-protein] reductase (NADH) (n-C14:1), EC 1.3.1.9
   H+ + NADH + trans-3-cis-7-myristoleoyl-[acyl-carrier protein] <-> NAD + Tetradecenoyl-ACP  (cytosol)
   Genes: CP102254_1_2008

75. 3-oxoacyl-[acyl-carrier-protein] reductase (n-C16:1), EC 1.1.1.100
   H+ + NADPH + 3-oxo-cis-palm-9-eoyl-[acyl-carrier protein] <-> NADP + (R)-3-hydroxy-cis-palm-9-eoyl-[acyl-carrier protein]  (cytosol)

76. 3-hydroxyacyl-[acyl-carrier-protein] dehydratase (n-C16:1), EC 4.2.1.59
   (R)-3-hydroxy-cis-palm-9-eoyl-[acyl-carrier protein] -> H2O + trans-3-cis-9-palmitoleoyl-[acyl-carrier protein]  (cytosol)

77. enoyl-[acyl-carrier-protein] reductase (NADH) (n-C16:1), EC 1.3.1.9
   H+ + NADH + trans-3-cis-9-palmitoleoyl-[acyl-carrier protein] <-> NAD + Hexadecenoyl-ACP  (cytosol)
   Genes: CP102254_1_2008

78. 3-oxoacyl-[acyl-carrier-protein] reductase (n-C18:0), EC 1.1.1.100
   H+ + NADPH + 3-Oxooctadecanoyl-[acyl-carrier protein] <-> NADP + R-3-Hydroxyoctadecanoyl-acyl-carrierprotein-  (cytosol)

79. 3-hydroxyacyl-[acyl-carrier-protein] dehydratase (n-C18:0), EC 4.2.1.59
   R-3-Hydroxyoctadecanoyl-acyl-carrierprotein- -> H2O + trans-octadec-2-enoyl-[acyl-carrier protein]  (cytosol)

80. 3-oxoacyl-[acyl-carrier-protein] reductase (n-C18:1), EC 1.1.1.100
   H+ + NADPH + 3-oxo-cis-vacc-11-enoyl-[acyl-carrier protein] <-> NADP + (R)-3-hydroxy-cis-vacc-11-enoyl-[acyl-carrier protein]  (cytosol)

81. 3-hydroxyacyl-[acyl-carrier-protein] dehydratase (n-C18:1), EC 4.2.1.59
   (R)-3-hydroxy-cis-vacc-11-enoyl-[acyl-carrier protein] -> H2O + trans-3-cis-11-vacceoyl-[acyl-carrier protein]  (cytosol)

82. enoyl-[acyl-carrier-protein] reductase (NADH) (n-C18:1), EC 1.3.1.9
   H+ + NADH + trans-3-cis-11-vacceoyl-[acyl-carrier protein] <-> NAD + Octadecenoyl-ACP  (cytosol)
   Genes: CP102254_1_2008

83. fatty-acyl-ACP hydrolase, EC 3.1.2.14
   H2O + Octadecanoyl-ACP -> H+ + ACP + ocdca  (cytosol)

Subsystem: anteiso-branched-chain fatty acid biosynthesis